Benzoate degradation in Acinetobacter baumannii 6013113
Subsystem of AGORA2 Acinetobacter baumannii 6013113, a genome-scale metabolic model of Acinetobacter baumannii 6013113, version 2.01. It holds 11 reactions and 18 genes.

- Muconolactone ⇌ 5-Oxo-4,5-dihydrofuran-2-acetate in the cytosol. 2-Oxo-2,5-dihydrofuran-5-acetate delta3-delat2-isomerase (EC 5.3.3.4), encoded by Acinetobacter_baumannii_6013113__.RAST.CDS.2344.
- 5-Oxo-4,5-dihydrofuran-2-acetate + H2O → 3-Oxoadipate + H+ in the cytosol. 3-oxoadipate enol-lactone hydrolase (EC 3.1.1.24), encoded by Acinetobacter_baumannii_6013113__.RAST.CDS.3097 or Acinetobacter_baumannii_6013113__.RAST.CDS.2752 or Acinetobacter_baumannii_6013113__.RAST.CDS.2744.
- Protocatechuate + O2 → 3-Carboxy-cis,cis-muconate + 2 H+ in the cytosol. protocatechuate 3,4-dioxygenase (EC 1.13.11.3), encoded by Acinetobacter_baumannii_6013113__.RAST.CDS.2740 or Acinetobacter_baumannii_6013113__.RAST.CDS.2741.
- 2-Carboxy-2,5-dihydro-5-oxofuran-2-acetate ⇌ 3-Carboxy-cis,cis-muconate + H+ in the cytosol. 2-Carboxy-2,5-dihydro-5-oxofuran-2-acetate lyase (decyclizing) (EC 5.5.1.2), encoded by Acinetobacter_baumannii_6013113__.RAST.CDS.2745.
- CoA + 3-Oxoadipyl-CoA → Acetyl-CoA + Succinyl-CoA in the cytosol. 3-oxoadipyl-CoA thiolase (EC 2.3.1.174), no gene assigned.
- benzoate + H+ + NADH + O2 → cis-1,2-dihydroxycyclohexa-3,5-diene-1-carboxylate + NAD+ in the cytosol. benzoate 1,2-dioxygenase (EC 1.14.12.10), encoded by (Acinetobacter_baumannii_6013113__.RAST.CDS.1368 or Acinetobacter_baumannii_6013113__.RAST.CDS.1138) or (Acinetobacter_baumannii_6013113__.RAST.CDS.2716 or Acinetobacter_baumannii_6013113__.RAST.CDS.1137 or Acinetobacter_baumannii_6013113__.RAST.CDS.1369).
- cis-1,2-dihydroxycyclohexa-3,5-diene-1-carboxylate + NAD+ → Catechol + CO2 + H+ + NADH in the cytosol. 1,2-dihydrodihydroxybenzoate dehydrogenase (EC 1.3.1.25), encoded by Acinetobacter_baumannii_6013113__.RAST.CDS.1366.
- Catechol + O2 → cis,cis-Muconate + H+ in the cytosol. catechol 1,2-dioxygenase (EC 1.13.11.1), encoded by Acinetobacter_baumannii_6013113__.RAST.CDS.2345.
- cis,cis-Muconate + H+ ⇌ mucolactone in the cytosol. muconate cycloisomerase (EC 5.5.1.1), encoded by Acinetobacter_baumannii_6013113__.RAST.CDS.2343.
- benzoate + H+ + NADPH + O2 → cis-1,2-dihydroxycyclohexa-3,5-diene-1-carboxylate + NADP+ in the cytosol. Benzoate 1,2-dioxygenase, NADP (EC 1.14.12.10), encoded by (Acinetobacter_baumannii_6013113__.RAST.CDS.1368 or Acinetobacter_baumannii_6013113__.RAST.CDS.1138) or (Acinetobacter_baumannii_6013113__.RAST.CDS.1369 or Acinetobacter_baumannii_6013113__.RAST.CDS.1137 or Acinetobacter_baumannii_6013113__.RAST.CDS.2716).
- 2-Carboxy-2,5-dihydro-5-oxofuran-2-acetate + H+ → 5-Oxo-4,5-dihydrofuran-2-acetate + CO2 in the cytosol. 4-carboxymuconolactone decarboxylase (EC 4.1.1.44), encoded by Acinetobacter_baumannii_6013113__.RAST.CDS.2742 or Acinetobacter_baumannii_6013113__.RAST.CDS.3794 or Acinetobacter_baumannii_6013113__.RAST.CDS.3706.